Pathway: Biotin metabolism - Arthrobacter sp. EM1
KEGG pathway arte00780
Organism: Arthrobacter sp. EM1 (Prokaryotes > Bacteria > Actinomycetota > Arthrobacter)
Projected from a reference pathway through KEGG orthologs, so not all of it need apply to this organism.
Only part of this genome's gene assignments is listed here.
Class: Metabolism > Metabolism of cofactors and vitamins

[Reactions]
- Malonyl-[acp] methyl ester => 3-Ketoglutaryl-[acp] methyl ester. Malonyl-[acp] methyl ester + Malonyl-[acyl-carrier protein] <=> 3-Ketoglutaryl-[acp] methyl ester + CO2 + Acyl-carrier protein (R10115, EC 2.3.1.179). Catalysed by 3-oxoacyl-[acyl-carrier-protein] synthase II: QI450_17605.
- Glutaryl-[acp] methyl ester => 3-Ketopimeloyl-[acp] methyl ester. Glutaryl-[acp] methyl ester + Malonyl-[acyl-carrier protein] <=> 3-Ketopimeloyl-[acp] methyl ester + CO2 + Acyl-carrier protein (R10119, EC 2.3.1.179). Catalysed by 3-oxoacyl-[acyl-carrier-protein] synthase II: QI450_17605.
